AAA028E20Balanced (celawson87/reverseEcology): Threonine and Homoserine Biosynthesis|Methionine Biosynthesis
Organism: an organism or community that the file does not name
3 reactions and 2 genes.

- NADP + L-Homoserine <-> H+ + NADPH + L-Aspartate4-semialdehyde in the cytoplasm. L-Homoserine:NADP+ oxidoreductase (EC 1.1.1.3), encoded by AAA028E20_AnnotatedGenome.CDS.955.
- NAD + L-Homoserine <-> H+ + NADH + L-Aspartate4-semialdehyde in the cytoplasm. L-Homoserine:NAD+ oxidoreductase (EC 1.1.1.3), encoded by AAA028E20_AnnotatedGenome.CDS.955.
- ATP + L-Homoserine <-> ADP + O-Phospho-L-homoserine in the cytoplasm. ATP:L-homoserine O-phosphotransferase (EC 2.7.1.39), encoded by AAA028E20_AnnotatedGenome.CDS.953.

Genes: AAA028E20_AnnotatedGenome.CDS.955, AAA028E20_AnnotatedGenome.CDS.953